EMBL GEMs Corynebacterium halotolerans 307 CHAL: Transport, Inner Membrane
Organism: Corynebacterium halotolerans 307 CHAL
79 reactions and 27 genes.
The model file names no subsystems; reactions are grouped by the subsystem or pathway that their identifiers have in BiGG, VMH, KEGG or MetaCyc, so a group may be only a fragment of its pathway.

reaction | equation | compartment | EC | gene rule | PMID
2-Acyl-sn-glycero-3-phosphatidate (n-C16:0) transporter via facilitated diffusion (periplasm) | 2-hexadecanoyl-sn-glycerol 3-phosphate [periplasm] → 2-hexadecanoyl-sn-glycerol 3-phosphate [cytosol] | several | - | - | -
2-Acyl-sn-glycero-3-phosphoethanolamine (n-C12:0) transporter via facilitated diffusion (periplasm) | 2-Acyl-sn-glycero-3-phosphoethanolamine (n-C12:0) [periplasm] → 2-Acyl-sn-glycero-3-phosphoethanolamine (n-C12:0) [cytosol] | several | - | - | -
2-Acyl-sn-glycero-3-phosphoethanolamine (n-C14:0) transporter via facilitated diffusion (periplasm) | 2-Acyl-sn-glycero-3-phosphoethanolamine (n-C14:0) [periplasm] → 2-Acyl-sn-glycero-3-phosphoethanolamine (n-C14:0) [cytosol] | several | - | - | -
2-Acyl-sn-glycero-3-phosphoethanolamine (n-C14:1) transporter via facilitated diffusion (periplasm) | 2-Acyl-sn-glycero-3-phosphoethanolamine (n-C14:1) [periplasm] → 2-Acyl-sn-glycero-3-phosphoethanolamine (n-C14:1) [cytosol] | several | - | - | -
2-Acyl-sn-glycero-3-phosphoethanolamine (n-C16:0) transporter via facilitated diffusion (periplasm) | 2-Acyl-sn-glycero-3-phosphoethanolamine (n-C16:0) [periplasm] → 2-Acyl-sn-glycero-3-phosphoethanolamine (n-C16:0) [cytosol] | several | - | - | -
2-Acyl-sn-glycero-3-phosphoethanolamine (n-C16:1) transporter via facilitated diffusion (periplasm) | 2-Acyl-sn-glycero-3-phosphoethanolamine (n-C16:1) [periplasm] → 2-Acyl-sn-glycero-3-phosphoethanolamine (n-C16:1) [cytosol] | several | - | - | -
2-Acyl-sn-glycero-3-phosphoethanolamine (n-C18:0) transporter via facilitated diffusion (periplasm) | 2-Acyl-sn-glycero-3-phosphoethanolamine (n-C18:0) [periplasm] → 2-Acyl-sn-glycero-3-phosphoethanolamine (n-C18:0) [cytosol] | several | - | - | -
2-Acyl-sn-glycero-3-phosphoethanolamine (n-C18:1) transporter via facilitated diffusion (periplasm) | 2-Acyl-sn-glycero-3-phosphoethanolamine (n-C18:1) [periplasm] → 2-Acyl-sn-glycero-3-phosphoethanolamine (n-C18:1) [cytosol] | several | - | - | -
2-Acyl-sn-glycero-3-phosphoglycerol (n-C12:0) transporter via facilitated diffusion (periplasm) | 2-Acyl-sn-glycero-3-phosphoglycerol (n-C12:0) [periplasm] → 2-Acyl-sn-glycero-3-phosphoglycerol (n-C12:0) [cytosol] | several | - | - | -
2-Acyl-sn-glycero-3-phosphoglycerol (n-C14:0) transporter via facilitated diffusion (periplasm) | 2-Acyl-sn-glycero-3-phosphoglycerol (n-C14:0) [periplasm] → 2-Acyl-sn-glycero-3-phosphoglycerol (n-C14:0) [cytosol] | several | - | - | -
2-Acyl-sn-glycero-3-phosphoglycerol (n-C14:1) transporter via facilitated diffusion (periplasm) | 2-Acyl-sn-glycero-3-phosphoglycerol (n-C14:1) [periplasm] → 2-Acyl-sn-glycero-3-phosphoglycerol (n-C14:1) [cytosol] | several | - | - | -
2-Acyl-sn-glycero-3-phosphoglycerol (n-C16:0) transporter via facilitated diffusion (periplasm) | 2-Acyl-sn-glycero-3-phosphoglycerol (n-C16:0) [periplasm] → 2-Acyl-sn-glycero-3-phosphoglycerol (n-C16:0) [cytosol] | several | - | - | -
2-Acyl-sn-glycero-3-phosphoglycerol (n-C16:1) transporter via facilitated diffusion (periplasm) | 2-Acyl-sn-glycero-3-phosphoglycerol (n-C16:1) [periplasm] → 2-Acyl-sn-glycero-3-phosphoglycerol (n-C16:1) [cytosol] | several | - | - | -
2-Acyl-sn-glycero-3-phosphoglycerol (n-C18:0) transporter via facilitated diffusion (periplasm) | 2-Acyl-sn-glycero-3-phosphoglycerol (n-C18:0) [periplasm] → 2-Acyl-sn-glycero-3-phosphoglycerol (n-C18:0) [cytosol] | several | - | - | -
2-Acyl-sn-glycero-3-phosphoglycerol (n-C18:1) transporter via facilitated diffusion (periplasm) | 2-Acyl-sn-glycero-3-phosphoglycerol (n-C18:1) [periplasm] → 2-Acyl-sn-glycero-3-phosphoglycerol (n-C18:1) [cytosol] | several | - | - | -
3OXOADPt LPAREN pp RPAREN | H+ [periplasm] + 3-Oxoadipate [periplasm] ⇌ H+ [cytosol] + 3-Oxoadipate [cytosol] | several | - | - | -
4-hydroxybenzoaldehyde transport in via proton symport  (periplasm) | H+ [periplasm] + 4-Hydroxybenzaldehyde [periplasm] → H+ [cytosol] + 4-Hydroxybenzaldehyde [cytosol] | several | - | - | -
4-hydroxy-L-threonine transport | H+ [periplasm] + 4-Hydroxy-L-threonine [periplasm] ⇌ 4-Hydroxy-L-threonine [cytosol] + H+ [cytosol] | several | - | - | -
4-aminobutyrate transport in via proton symport (periplasm) | 4-Aminobutanoate [periplasm] + H+ [periplasm] → 4-Aminobutanoate [cytosol] + H+ [cytosol] | several | - | WP_048742734.1 | -
Na+/Acetate symport (periplasm) | Acetate [periplasm] + Sodium [periplasm] ⇌ Acetate [cytosol] + Sodium [cytosol] | several | - | WP_048739543.1 | -
L-asparate transport via proton symport (3 H) (periplasm) | L-Aspartate [periplasm] + 3 H+ [periplasm] → L-Aspartate [cytosol] + 3 H+ [cytosol] | several | - | WP_048743585.1 | -
L-aspartate transport in via proton symport (periplasm) | L-Aspartate [periplasm] + H+ [periplasm] → L-Aspartate [cytosol] + H+ [cytosol] | several | - | WP_082144371.1 | -
Calcium transport via ABC system (periplasm) | ATP [cytosol] + H2O [cytosol] + Calcium [periplasm] → ADP [cytosol] + Calcium [cytosol] + H+ [cytosol] + Phosphate [cytosol] | several | 3.6.3.8 | WP_048740799.1 or WP_048744206.1 | -
Cellobiose transport via PEPPyr PTS | Phosphoenolpyruvate [cytosol] + Cellobiose [extracellular space] → Pyruvate [cytosol] + 6pgg c [cytosol] | several | - | - | -
Choline transport via proton symport (periplasm) | Choline [periplasm] + H+ [periplasm] → Choline [cytosol] + H+ [cytosol] | several | - | WP_048739623.1 or WP_048744660.1 | -
Iron (II) transport via ABC system (GTP) (periplasm) | GTP [cytosol] + H2O [cytosol] + Fe2+ [periplasm] → Fe2+ [cytosol] + GDP [cytosol] + H+ [cytosol] + Phosphate [cytosol] | several | - | WP_048739224.1 | -
Iron (III) transport via ABC system (GTP) (periplasm) | GTP [cytosol] + H2O [cytosol] + Fe3+ [periplasm] → Fe3+ [cytosol] + GDP [cytosol] + H+ [cytosol] + Phosphate [cytosol] | several | - | WP_048739224.1 | -
Enterochelin transport2 via ABC system periplasm | ATP [cytosol] + Enterochelin [cytosol] + H2O [cytosol] → ADP [cytosol] + H+ [cytosol] + Phosphate [cytosol] + Enterochelin [periplasm] | several | - | WP_048742702.1 | -
Fumarate transport via proton symport (3 H) (periplasm) | Fumarate [periplasm] + 3 H+ [periplasm] → Fumarate [cytosol] + 3 H+ [cytosol] | several | - | WP_048743585.1 | -
Succinate:fumarate antiporter (periplasm) | Succinate [cytosol] + Fumarate [periplasm] ⇌ Fumarate [cytosol] + Succinate [periplasm] | several | - | WP_048743585.1 | -
Succintate transport via proton symport (3 H) (periplasm) | 3 H+ [periplasm] + Succinate [periplasm] → 3 H+ [cytosol] + Succinate [cytosol] | several | - | WP_048743585.1 | -
D-galactose transport in via proton symport (periplasm) | D-Galactose [periplasm] + H+ [periplasm] → D-Galactose [cytosol] + H+ [cytosol] | several | - | WP_048739268.1 or WP_082144492.1 | -
D-gluconate transport via proton symport, reversible (periplasm) | D-Gluconate [periplasm] + H+ [periplasm] ⇌ D-Gluconate [cytosol] + H+ [cytosol] | several | - | WP_082144239.1 | -
D-glucose transport in via proton symport (periplasm) | D-Glucose [periplasm] + H+ [periplasm] → D-Glucose [cytosol] + H+ [cytosol] | several | - | WP_048739268.1 or WP_082144492.1 | -
L-glutamate transport via proton symport, reversible (periplasm) | L-Glutamate [periplasm] + H+ [periplasm] ⇌ L-Glutamate [cytosol] + H+ [cytosol] | several | - | WP_082144371.1 | -
Glycolate transport via proton symport, reversible (periplasm) | Glycolate [periplasm] + H+ [periplasm] ⇌ Glycolate [cytosol] + H+ [cytosol] | several | - | - | -
Glycolate transport via sodium symport (periplasm) | Glycolate [periplasm] + Sodium [periplasm] → Glycolate [cytosol] + Sodium [cytosol] | several | - | WP_048739543.1 | -
Glycerol transport via channel (periplasm) | Glycerol [cytosol] ⇌ Glycerol [periplasm] | several | - | none (spontaneous) | -
Reduced glutathione via ABC system (periplasm) | ATP [cytosol] + H2O [cytosol] + Reduced glutathione [periplasm] → ADP [cytosol] + Reduced glutathione [cytosol] + H+ [cytosol] + Phosphate [cytosol] | several | - | WP_048739924.1 and WP_048742294.1 and WP_082144420.1 and WP_082144430.1 | -
H2O transport via diffusion (periplasm) | H2O [periplasm] ⇌ H2O [cytosol] | several | - | none (spontaneous) | -
Hexanoate transport via proton symport, reversible (periplasm) | H+ [periplasm] + Hexanoate (n-C6:0) [periplasm] ⇌ H+ [cytosol] + Hexanoate (n-C6:0) [cytosol] | several | - | - | -
L-isoleucine reversible transport via proton symport (periplasm) | H+ [periplasm] + L-Isoleucine [periplasm] ⇌ H+ [cytosol] + L-Isoleucine [cytosol] | several | - | WP_082144406.1 | -
Na+/myo-inositol symporter (periplasm) | Myo-Inositol [periplasm] + Sodium [periplasm] → Myo-Inositol [cytosol] + Sodium [cytosol] | several | - | WP_048739272.1 | -
Lactose transport via proton aniport (periplasm) | Lactose [cytosol] + H+ [periplasm] → H+ [cytosol] + Lactose [periplasm] | several | - | WP_082144296.1 | -
L-leucine reversible transport via proton symport (periplasm) | H+ [periplasm] + L-Leucine [periplasm] ⇌ H+ [cytosol] + L-Leucine [cytosol] | several | - | WP_082144406.1 | -
Malate transport via proton symport (3 H) (periplasm) | 3 H+ [periplasm] + L-Malate [periplasm] → 3 H+ [cytosol] + L-Malate [cytosol] | several | - | WP_048743585.1 | -
Phosphatidate transport via ABC system (n-C16:0, periplasm) | ATP [cytosol] + H2O [cytosol] + 1,2-dihexadecanoyl-sn-glycerol 3-phosphate [cytosol] → ADP [cytosol] + H+ [cytosol] + Phosphate [cytosol] + 1,2-dihexadecanoyl-sn-glycerol 3-phosphate [periplasm] | several | - | WP_048741561.1 or WP_048742288.1 | -
Phosphatidylethanolamine transport via ABC system (n-C12:0, periplasm) | ATP [cytosol] + H2O [cytosol] + Phosphatidylethanolamine (didodecanoyl, n-C12:0) [cytosol] → ADP [cytosol] + H+ [cytosol] + Phosphate [cytosol] + Phosphatidylethanolamine (didodecanoyl, n-C12:0) [periplasm] | several | - | WP_048741561.1 or WP_048742288.1 | -
Phosphatidylethanolamine transport via ABC system (n-C14:0, periplasm) | ATP [cytosol] + H2O [cytosol] + Phosphatidylethanolamine (ditetradecanoyl, n-C14:0) [cytosol] → ADP [cytosol] + H+ [cytosol] + Phosphate [cytosol] + Phosphatidylethanolamine (ditetradecanoyl, n-C14:0) [periplasm] | several | - | WP_048741561.1 or WP_048742288.1 | -
Phosphatidylethanolamine transport via ABC system (n-C14:1, periplasm) | ATP [cytosol] + H2O [cytosol] + Phosphatidylethanolamine (ditetradec-7-enoyl, n-C14:1) [cytosol] → ADP [cytosol] + H+ [cytosol] + Phosphate [cytosol] + Phosphatidylethanolamine (ditetradec-7-enoyl, n-C14:1) [periplasm] | several | - | WP_048741561.1 or WP_048742288.1 | -
Phosphatidylethanolamine transport via ABC system (n-C16:0, periplasm) | ATP [cytosol] + H2O [cytosol] + Phosphatidylethanolamine (dihexadecanoyl, n-C16:0) [cytosol] → ADP [cytosol] + H+ [cytosol] + Phosphate [cytosol] + Phosphatidylethanolamine (dihexadecanoyl, n-C16:0) [periplasm] | several | - | WP_048741561.1 or WP_048742288.1 | -
Phosphatidylethanolamine transport via ABC system (n-C16:1, periplasm) | ATP [cytosol] + H2O [cytosol] + Phosphatidylethanolamine (dihexadec-9enoyl, n-C16:1) [cytosol] → ADP [cytosol] + H+ [cytosol] + Phosphate [cytosol] + Phosphatidylethanolamine (dihexadec-9enoyl, n-C16:1) [periplasm] | several | - | WP_048741561.1 or WP_048742288.1 | -
Phosphatidylethanolamine transport via ABC system (n-C18:0, periplasm) | ATP [cytosol] + H2O [cytosol] + Phosphatidylethanolamine (dioctadecanoyl, n-C18:0) [cytosol] → ADP [cytosol] + H+ [cytosol] + Phosphate [cytosol] + Phosphatidylethanolamine (dioctadecanoyl, n-C18:0) [periplasm] | several | - | WP_048741561.1 or WP_048742288.1 | -
Phosphatidylethanolamine transport via ABC system (n-C18:1, periplasm) | ATP [cytosol] + H2O [cytosol] + Phosphatidylethanolamine (dioctadec-11-enoyl, n-C18:1) [cytosol] → ADP [cytosol] + H+ [cytosol] + Phosphate [cytosol] + Phosphatidylethanolamine (dioctadec-11-enoyl, n-C18:1) [periplasm] | several | - | WP_048741561.1 or WP_048742288.1 | -
Phosphatidylglycerol transport via ABC system (n-C12:0, periplasm) | ATP [cytosol] + H2O [cytosol] + Phosphatidylglycerol (didodecanoyl, n-C12:0) [cytosol] → ADP [cytosol] + H+ [cytosol] + Phosphate [cytosol] + Phosphatidylglycerol (didodecanoyl, n-C12:0) [periplasm] | several | - | WP_048741561.1 or WP_048742288.1 | -
Phosphatidylglycerol transport via ABC system (n-C14:0, periplasm) | ATP [cytosol] + H2O [cytosol] + Phosphatidylglycerol (ditetradecanoyl, n-C14:0) [cytosol] → ADP [cytosol] + H+ [cytosol] + Phosphate [cytosol] + Phosphatidylglycerol (ditetradecanoyl, n-C14:0) [periplasm] | several | - | WP_048741561.1 or WP_048742288.1 | -
Phosphatidylglycerol transport via ABC system (n-C14:1, periplasm) | ATP [cytosol] + H2O [cytosol] + Phosphatidylglycerol (ditetradec-7-enoyl, n-C14:1) [cytosol] → ADP [cytosol] + H+ [cytosol] + Phosphate [cytosol] + Phosphatidylglycerol (ditetradec-7-enoyl, n-C14:1) [periplasm] | several | - | WP_048741561.1 or WP_048742288.1 | -
Phosphatidylglycerol transport via ABC system (n-C16:0, periplasm) | ATP [cytosol] + H2O [cytosol] + Phosphatidylglycerol (dihexadecanoyl, n-C16:0) [cytosol] → ADP [cytosol] + H+ [cytosol] + Phosphate [cytosol] + Phosphatidylglycerol (dihexadecanoyl, n-C16:0) [periplasm] | several | - | WP_048741561.1 or WP_048742288.1 | -
Phosphatidylglycerol transport via ABC system (n-C16:1, periplasm) | ATP [cytosol] + H2O [cytosol] + Phosphatidylglycerol (dihexadec-9-enoyl, n-C16:1) [cytosol] → ADP [cytosol] + H+ [cytosol] + Phosphate [cytosol] + Phosphatidylglycerol (dihexadec-9-enoyl, n-C16:1) [periplasm] | several | - | WP_048741561.1 or WP_048742288.1 | -
Phosphatidylglycerol transport via ABC system (n-C18:0, periplasm) | ATP [cytosol] + H2O [cytosol] + Phosphatidylglycerol (dioctadecanoyl, n-C18:0) [cytosol] → ADP [cytosol] + H+ [cytosol] + Phosphate [cytosol] + Phosphatidylglycerol (dioctadecanoyl, n-C18:0) [periplasm] | several | - | WP_048741561.1 or WP_048742288.1 | -
Phosphatidylglycerol transport via ABC system (n-C18:1, periplasm) | ATP [cytosol] + H2O [cytosol] + Phosphatidylglycerol (dioctadec-11-enoyl, n-C18:1) [cytosol] → ADP [cytosol] + H+ [cytosol] + Phosphate [cytosol] + Phosphatidylglycerol (dioctadec-11-enoyl, n-C18:1) [periplasm] | several | - | WP_048741561.1 or WP_048742288.1 | -
Phosphatidylglycerophosphate transport via ABC system (n-C16:0, periplasm) | ATP [cytosol] + H2O [cytosol] + Phosphatidylglycerophosphate (dihexadecanoyl, n-C16:0) [cytosol] → ADP [cytosol] + H+ [cytosol] + Phosphate [cytosol] + Phosphatidylglycerophosphate (dihexadecanoyl, n-C16:0) [periplasm] | several | - | WP_048741561.1 or WP_048742288.1 | -
Protoheme transport via ABC system (periplasm) | ATP [cytosol] + H2O [cytosol] + Protoheme [cytosol] → ADP [cytosol] + H+ [cytosol] + Phosphate [cytosol] + Protoheme [periplasm] | several | 3.6.3.41 | - | -
Na+/Propionate symporter (periplasm) | Sodium [periplasm] + Propionate (n-C3:0) [periplasm] → Sodium [cytosol] + Propionate (n-C3:0) [cytosol] | several | - | WP_053088121.1 | -
L-proline reversible transport via proton symport (periplasm) | H+ [periplasm] + L-Proline [periplasm] ⇌ H+ [cytosol] + L-Proline [cytosol] | several | - | - | -
Na+/Proline-L symporter (periplasm) | Sodium [periplasm] + L-Proline [periplasm] → Sodium [cytosol] + L-Proline [cytosol] | several | - | WP_053088121.1 | -
Salmochelin S4 transport via ABC system periplasm | ATP [cytosol] + H2O [cytosol] + Salmochelin-S4 [cytosol] → ADP [cytosol] + H+ [cytosol] + Phosphate [cytosol] + Salmochelin-S4 [periplasm] | several | - | WP_048742702.1 | -
Shikimate transport in via proton symport (periplasm) | H+ [periplasm] + Shikimate [periplasm] → H+ [cytosol] + Shikimate [cytosol] | several | - | WP_048743423.1 | -
L-threonine efflux transport via proton antiport (periplasm) | L-Threonine [cytosol] + H+ [periplasm] → H+ [cytosol] + L-Threonine [periplasm] | several | - | WP_048742772.1 or WP_048743187.1 | -
Uracil transport in via proton symport (periplasm) | H+ [periplasm] + Uracil [periplasm] → H+ [cytosol] + Uracil [cytosol] | several | - | WP_082144204.1 | -
L-valine reversible transport via proton symport (periplasm) | H+ [periplasm] + L-Valine [periplasm] ⇌ H+ [cytosol] + L-Valine [cytosol] | several | - | WP_082144406.1 | -
Vanillateproton symport transport | H+ [periplasm] + Vanillate [periplasm] ⇌ H+ [cytosol] + Vanillate [cytosol] | several | - | - | -
Vanillinproton symport transport | H+ [periplasm] + Vanillin [periplasm] ⇌ H+ [cytosol] + Vanillin [cytosol] | several | - | - | -
L-arabinose transport via ABC system (periplasm) | ATP [cytosol] + H2O [cytosol] + L-Arabinose [periplasm] → ADP [cytosol] + L-Arabinose [cytosol] + H+ [cytosol] + Phosphate [cytosol] | several | 3.6.3.17 | - | -
L-arabinose transport via proton antiport (periplasm) | L-Arabinose [cytosol] + H+ [periplasm] → H+ [cytosol] + L-Arabinose [periplasm] | several | - | WP_082144296.1 | -
D-arabinose transport via ABC system (periplasm) | ATP [cytosol] + H2O [cytosol] + D Arabinose [periplasm] → ADP [cytosol] + H+ [cytosol] + Phosphate [cytosol] + D Arabinose [cytosol] | several | - | - | -
D-arabinose transport via proton antiport (periplasm) | H+ [periplasm] + D Arabinose [cytosol] → H+ [cytosol] + D Arabinose [periplasm] | several | - | WP_082144296.1 | -
Melibiose transport in via symport (periplasm) | H+ [periplasm] + Melibiose [periplasm] → H+ [cytosol] + Melibiose [cytosol] | several | - | - | -
Melibiose transport in via antiport (periplasm) | Melibiose [cytosol] + H+ [periplasm] → H+ [cytosol] + Melibiose [periplasm] | several | - | WP_082144296.1 | -

Genes: WP_048742734.1, WP_048739543.1, WP_082144296.1, WP_048743585.1, WP_082144371.1, WP_048740799.1, WP_048744206.1, WP_048739623.1, WP_048744660.1, WP_048739224.1, WP_048742702.1, WP_048739268.1, WP_082144492.1, WP_082144239.1, WP_048739924.1, WP_048742294.1, WP_082144420.1, WP_082144430.1, WP_082144406.1, WP_048739272.1, WP_048741561.1, WP_048742288.1, WP_053088121.1, WP_048743423.1, WP_048742772.1, WP_048743187.1, WP_082144204.1